KBase model GCF_000961095.1: genome-scale metabolic model of Paenibacillus beijingensis

The model has 1335 reactions, 1191 metabolites and 1196 genes. Metabolites by compartment: cytosol 1078, extracellular space 113.
The model file names no subsystems; reactions are grouped by the subsystem or pathway that their identifiers have in BiGG, VMH, KEGG or MetaCyc, so a group may be only a fragment of its pathway.

Subsystems (reactions, genes):
- Reactions with no subsystem: 253, 259
- Exchange and demand reactions: 116, 0
- Glycerophospholipid metabolism: 100, 18
- Transport: 73, 119
- Pyrimidine metabolism: 63, 54
- Purine metabolism: 59, 61
- Transport, Inner Membrane: 44, 143
- Porphyrin and chlorophyll metabolism: 35, 27
- Fatty acid biosynthesis: 28, 47
- Cysteine and methionine metabolism: 27, 37
- Arginine and proline metabolism: 25, 41
- Glycine, serine and threonine metabolism: 24, 50
- Pentose phosphate pathway: 20, 24
- Glycolysis / Gluconeogenesis: 19, 37
- Phenylalanine, tyrosine and tryptophan biosynthesis: 19, 22
- Valine, leucine and isoleucine degradation: 18, 10
- Alanine, aspartate and glutamate metabolism: 16, 33
- Folate biosynthesis: 15, 9
- Histidine metabolism: 14, 23
- Terpenoid backbone biosynthesis: 13, 10
- Amino sugar and nucleotide sugar metabolism: 13, 22
- Ubiquinone and other terpenoid-quinone biosynthesis: 13, 13
- Inorganic Ion Transport and Metabolism: 12, 29
- Nicotinate and nicotinamide metabolism: 12, 11
- Fatty acid elongation: 11, 3
- Citrate cycle (TCA cycle): 11, 13
- Pantothenate and CoA biosynthesis: 11, 11
- Galactose metabolism: 11, 28
- Fructose and mannose metabolism: 10, 14
- Oxidative Phosphorylation: 10, 22
- Alternate Carbon Metabolism: 10, 10
- Lysine biosynthesis: 9, 7
- Riboflavin metabolism: 9, 8
- Valine, leucine and isoleucine biosynthesis: 9, 9
- Pyruvate metabolism: 8, 10
- Starch and sucrose metabolism: 8, 23
- Glyoxylate and dicarboxylate metabolism: 8, 14
- Peptidoglycan biosynthesis: 7, 6
- Streptomycin biosynthesis: 7, 21
- Propanoate metabolism: 7, 6
- One carbon pool by folate: 7, 6
- beta-Alanine metabolism: 6, 11
- Thiamine metabolism: 6, 4
- Cofactor and Prosthetic Group Biosynthesis: 5, 9
- Methane metabolism: 5, 6
- Phenylalanine metabolism: 5, 11
- Nitrogen metabolism: 5, 6
- Pentose and glucuronate interconversions: 4, 12
- Vitamin B6 metabolism: 4, 7
- Glycerolipid metabolism: 4, 15
- Fatty Acid Degradation: 4, 4
- Transport, extracellular: 4, 4
- Sulfur metabolism: 4, 9
- Lysine degradation: 3, 5
- Transport, Vacuolar: 3, 3
- Inositol phosphate metabolism: 3, 5
- D-Alanine metabolism: 3, 6
- Butanoate metabolism: 3, 8
- Tyrosine metabolism: 3, 7
- Citric Acid Cycle: 3, 6
- D-Glutamine and D-glutamate metabolism: 3, 3
- Glutathione metabolism: 3, 10
- Biotin metabolism: 3, 4
- Biosynthesis of siderophore group nonribosomal peptides: 2, 4
- glycerol-3-phosphate to cytochrome bo oxidase electron transfer: 2, 1
- Cysteine Metabolism: 2, 4
- Taurine and hypotaurine metabolism: 2, 4
- Carbon fixation in photosynthetic organisms: 2, 3
- superpathway of chorismate metabolism: 2, 1
- adenosylcobalamin biosynthesis II (aerobic): 2, 2
- aerobic respiration I (cytochrome c): 2, 9
- Tryptophan metabolism: 2, 6
- long-chain fatty acid activation: 2, 5
- Valine, leucine, and isoleucine metabolism: 2, 3
- Benzoate degradation: 1, 2
- (aminomethyl)phosphonate degradation: 1, 2
- Purine and Pyrimidine Biosynthesis: 1, 3
- poly(ribitol phosphate) wall teichoic acid biosynthesis I (B. subtilis): 1, 1
- Cyanoamino acid metabolism: 1, 2
- Butirosin and neomycin biosynthesis: 1, 3
- Teichoic acid biosynthesis: 1, 2
- superpathway of phospholipid biosynthesis I (bacteria): 1, 2
- Peptidoglycan Metabolism: 1, 2
- Aminobenzoate degradation: 1, 5
- Naphthalene degradation: 1, 1
- Lipoic acid metabolism: 1, 2
- superoxide radicals degradation: 1, 3
- choline-O-sulfate degradation: 1, 1
- TCA cycle VII (acetate-producers): 1, 1
- Oxidoreduction of electron transfer metabolites: 1, 4
- rubber biosynthesis: 1, 1
- Lipids: 1, 1
- molybdenum cofactor biosynthesis: 1, 1
- heterolactic fermentation: 1, 2
- ATP biosynthesis: 1, 4
- Carbohydrates and related molecules: 1, 1
- ophiobolin F biosynthesis: 1, 2
- enterobacterial common antigen biosynthesis: 1, 1
- Quinone Biosynthesis: 1, 2
- L-methionine salvage from L-homocysteine: 1, 1
- pyruvate fermentation to hexanol (engineered): 1, 1
- Methionine and cysteine metabolism: 1, 3
- Carbon fixation pathways in prokaryotes: 1, 5
- superpathway of cytosolic glycolysis (plants), pyruvate dehydrogenase and TCA cycle: 1, 2
- Lipopolysaccharide Biosynthesis / Recycling: 1, 1
- Channel-type facilitator: 1, 6
- Styrene degradation: 1, 5
- Nucleotide Metabolism: 1, 1
- superpathway of histidine, purine, and pyrimidine biosynthesis: 1, 3
- Transport, Outer Membrane Porin: 1, 1
- sedoheptulose bisphosphate bypass: 1, 1
- superpathway of purine nucleotides de novo biosynthesis II: 1, 1
- pentose phosphate pathway (oxidative branch) I: 1, 2
- Fatty acid activation: 1, 5
- trehalose biosynthesis I: 1, 0
- L-lysine biosynthesis I: 1, 0
- Fatty acid synthesis: 1, 0

Biomass reaction GramPositiveBiomass auto biomass: 41.2914 ATP + 0.00793966 NAD + 0.00793966 NADP + 0.00793966 CoA + 0.00793966 FAD + 0.00793966 Pyridoxal phosphate + 0.00793966 S-Adenosyl-L-methionine + 0.261005 L-Glutamate + 0.00793966 Heme + 0.00793966 Mn2+ + 0.409331 Glycine + 0.00793966 Zn2+ + 0.267561 L-Alanine + 0.0424026 GTP + 0.323695 L-Lysine + 0.148326 L-Aspartate + 0.00793966 GSH + 0.00793966 Sulfate + 0.193398 L-Arginine + 0.0261242 CTP + 0.261005 L-Glutamine + 0.216753 L-Serine + 0.00793966 TPP + 0.00793966 Cu2+ + 0.113498 L-Methionine + 0.0282247 UTP + 0.00793966 Ca2+ + 0.0544956 L-Tryptophan + 0.176189 L-Phenylalanine + 41.257 H+ + 0.11104 L-Tyrosine + 0.056954 L-Cysteine + 0.00793966 Tetrahydrofolate + 0.00793966 Cl- + 0.34746 L-Leucine + 0.0127645 dATP + 0.00793966 Putrescine + 0.0819482 L-Histidine + 0.161028 L-Proline + 0.148326 L-Asparagine + 0.00793966 Co2+ + 0.307716 L-Valine + 0.186842 L-Threonine + 0.00793966 Calomide + 0.00793966 10-Formyltetrahydrofolate + 0.00793966 K+ + 0.00793966 Riboflavin + 0.0141082 dGTP + 0.00793966 Mg + 0.00793966 Spermidine + 0.270429 L-Isoleucine + 0.00793966 5-Methyltetrahydrofolate + 0.0141082 dCTP + 0.0127645 TTP + 0.00793966 Siroheme + 0.00180606 Bactoprenyl diphosphate + 0.00793966 Fe2+ + 0.00793966 fe3 + 0.00180606 tcam + 0.00793966 ACP + 0.00793966 2-Demethylmenaquinone 8 + 0.00793966 Menaquinone 8 + 0.00858713 phosphatidylethanolamine dioctadecanoyl + 0.00858713 Phosphatidylglycerol dioctadecanoyl + 0.00793966 Ubiquinone-8 + 0.00180606 Peptidoglycan polymer (n subunits) + 0.00180606 glycerol teichoic acid (n=45), linked, unsubstituted + 0.00180606 glycerol teichoic acid (n=45), linked, D-ala substituted + 0.00180606 glycerol teichoic acid (n=45), linked, glucose substituted + 0.00858713 Diisoheptadecanoylphosphatidylethanolamine + 0.00858713 Dianteisoheptadecanoylphosphatidylethanolamine + 0.00858713 Diisoheptadecanoylphosphatidylglycerol + 0.00858713 Dianteisoheptadecanoylphosphatidylglycerol + 0.00180606 Stearoyllipoteichoic acid (n=24), linked, unsubstituted + 0.00180606 Isoheptadecanoyllipoteichoic acid (n=24), linked, unsubstituted + 0.00180606 Anteisoheptadecanoyllipoteichoic acid (n=24), linked, unsubstituted + 0.00180606 Stearoyllipoteichoic acid (n=24), linked, glucose substituted + 0.00180606 Isoheptadecanoyllipoteichoic acid (n=24), linked, glucose substituted + 0.00180606 Anteisoheptadecanoyllipoteichoic acid (n=24), linked, glucose substituted + 0.00180606 Stearoyllipoteichoic acid (n=24), linked, N-acetyl-D-glucosamine + 0.00180606 Isoheptadecanoyllipoteichoic acid (n=24), linked, N-acetyl-D-glucosamine + 0.00180606 Anteisoheptadecanoyllipoteichoic acid (n=24), linked, N-acetyl-D-glucosamine + 0.00180606 Stearoyllipoteichoic acid (n=24), linked, D-alanine substituted + 0.00180606 Isoheptadecanoyllipoteichoic acid (n=24), linked, D-alanine substituted + 0.00180606 Anteisoheptadecanoyllipoteichoic acid (n=24), linked, D-alanine substituted + 0.00858713 Stearoylcardiolipin (B. subtilis) + 0.00858713 Isoheptadecanoylcardiolipin (B. subtilis) + 0.00858713 Anteisoheptadecanoylcardiolipin (B. subtilis) + Protein biosynthesis + DNA replication + RNA transcription => 45.354 H2O + 41.257 ADP + 41.2491 Phosphate + 0.184892 PPi + 0.00793966 Dimethylbenzimidazole + 0.00793966 Cobinamide + Biomass + 0.00793966 apo-ACP + 0.00722423 Peptidoglycan polymer (n-1 subunits)